Carbon fixation in photosynthetic organisms in Francisella tularensis subsp. holarctica (strain LVS)
Subsystem of Path2Models BMID000000140228, a genome-scale metabolic model of Francisella tularensis subsp. holarctica (strain LVS). It holds 18 reactions and 14 genes.
The model assigns no subsystems; reactions are grouped by the KEGG pathway of their KEGG reaction, so a group may be only a fragment of its pathway. Arrows are two-way because the pipeline did not curate directions.

- D-fructofuranose 1,6-bisphosphate(4-) ⇌ D-glyceraldehyde 3-phosphate + glycerone phosphate in the intracellular. D-fructose-1,6-bisphosphate D-glyceraldehyde-3-phosphate-lyase (glycerone-phosphate-forming) (EC 4.1.2.13), encoded by FTL_1149.
- H(+) + NADH(2-) + 3-phosphonato-D-glyceroyl phosphate(4-) ⇌ D-glyceraldehyde 3-phosphate + NAD(+) + phosphate in the intracellular. D-glyceraldehyde-3-phosphate:NAD+ oxidoreductase (phosphorylating) (EC 1.2.1.12, 1.2.1.13, 1.2.1.59), encoded by FTL_1146.
- glycerone phosphate ⇌ D-glyceraldehyde 3-phosphate in the intracellular. D-glyceraldehyde-3-phosphate aldose-ketose-isomerase (EC 5.3.1.1), encoded by FTL_1780.
- sedoheptulose 7-phosphate(2-) + D-glyceraldehyde 3-phosphate ⇌ D-xylulose 5-phosphate(2-) + D-ribose 5-phosphate in the intracellular. Sedoheptulose-7-phosphate:D-glyceraldehyde-3-phosphate glycolaldehyde transferase (EC 2.2.1.1), encoded by FTL_1145.
- D-ribulose 5-phosphate(2-) ⇌ D-ribose 5-phosphate in the intracellular. D-ribose-5-phosphate aldose-ketose-isomerase (EC 5.3.1.20, 5.3.1.6), encoded by FTL_0736.
- D-xylulose 5-phosphate(2-) ⇌ D-ribulose 5-phosphate(2-) in the intracellular. D-Ribulose-5-phosphate 3-epimerase (EC 5.1.3.1), encoded by FTL_1432.
- D-xylulose 5-phosphate(2-) + D-erythrose 4-phosphate(2-) ⇌ D-glyceraldehyde 3-phosphate + beta-D-fructofuranose 6-phosphate(2-) in the intracellular. D-Fructose 6-phosphate:D-glyceraldehyde-3-phosphate glycolaldehyde transferase (EC 2.2.1.1), encoded by FTL_1145.
- H(+) + 3-phosphonato-D-glyceroyl phosphate(4-) + NADPH ⇌ NADP(+) + D-glyceraldehyde 3-phosphate + phosphate in the intracellular. D-glyceraldehyde-3-phosphate:NADP+ oxidoreductase (phosphorylating) (EC 1.2.1.13, 1.2.1.59), encoded by FTL_1146.
- H(+) + oxaloacetate + NADPH ⇌ NADP(+) + (S)-malate in the intracellular. (S)-malate:NADP+ oxidoreductase (EC 1.1.1.299, 1.1.1.82), encoded by FTL_0987.
- H(+) + NADH(2-) + oxaloacetate ⇌ NAD(+) + (S)-malate in the intracellular. (S)-malate:NAD+ oxidoreductase (EC 1.1.1.299, 1.1.1.37, 1.1.1.38), encoded by FTL_0987.
- NAD(+) + (S)-malate ⇌ NADH(2-) + CO(2) + pyruvate in the intracellular. (S)-malate:NAD+ oxidoreductase (decarboxylating) (EC 1.1.1.38, 1.1.1.39, 1.1.1.40, 4.1.1.3), encoded by FTL_0438.
- CO(2) + ADP + phosphoenolpyruvate ⇌ ATP + oxaloacetate in the intracellular. ATP:oxaloacetate carboxy-lyase (transphosphorylating;phosphoenolpyruvate-forming) (EC 4.1.1.49), encoded by FTL_1616.
- oxaloacetate + L-glutamate ⇌ 2-oxoglutarate + L-aspartate(1-) in the intracellular. L-Aspartate:2-oxoglutarate aminotransferase (EC 2.6.1.1), encoded by FTL_0387 or FTL_0789.
- H(+) + oxaloacetate + phosphate ⇌ CO(2) + H2O + phosphoenolpyruvate in the intracellular. phosphate:oxaloacetate carboxy-lyase (adding phosphate;phosphoenolpyruvate-forming) (EC 4.1.1.31), encoded by FTL_1616.
- pyruvate + ATP + phosphate ⇌ H(+) + diphosphate(3-) + AMP + phosphoenolpyruvate in the intracellular. ATP:pyruvate,phosphate phosphotransferase (EC 2.7.9.1), encoded by FTL_0132.
- H2O + D-fructofuranose 1,6-bisphosphate(4-) ⇌ beta-D-fructofuranose 6-phosphate(2-) + phosphate in the intracellular. D-Fructose-1,6-bisphosphate 1-phosphohydrolase (EC 3.1.3.11), encoded by FTL_1701.
- D-erythrose 4-phosphate(2-) + glycerone phosphate ⇌ sedoheptulose 1,7-bisphosphate(4-) in the intracellular. Sedoheptulose 1,7-bisphosphate D-glyceraldehyde-3-phosphate-lyase (EC 4.1.2.-, 4.1.2.13), encoded by FTL_1149.
- 3-phosphonato-D-glyceroyl phosphate(4-) + ADP ⇌ 3-phospho-D-glycerate + ATP in the intracellular. ATP:3-phospho-D-glycerate 1-phosphotransferase (EC 2.7.2.3), encoded by FTL_1147.